SRR9220405.asm1 (Gibbons-Lab/2021_microbiome_course_data): Exchange and demand reactions
Organism: an organism or community that the file does not name
445 reactions.

Boundary reactions, cytosol, leaves the system: 2-Octaprenyl-6-hydroxyphenol; P-Cresol; Aminoacetaldehyde; Heme O C49H56FeN4O5; Lipoate (protein bound); Siroheme; 4-Hydroxy-benzyl alcohol.

Boundary reactions, extracellular space, both ways: (R)-Propane-1,2-diol; (S)-Propane-1,2-diol; 1,4-alpha-D-glucan; 1,5-Diaminopentane; 2',3'-Cyclic AMP; 2',3'-Cyclic CMP; 2',3'-Cyclic GMP; 2',3'-Cyclic UMP; 2,3-diaminopropionate; 2,5-diketo-D-gluconate; Meso-2,6-Diaminoheptanedioate; 2-Aminoethylphosphonate; 2-Dehydro-3-deoxy-D-gluconate; 2 Hydroxymethyl phenol; N 2 methyl 3 5 dinitrophenyl 4 methyl 3 5 dinitroaniline; D-Glycerate 2-phosphate; 3,4-Dihydroxyphenylacetaldehyde; N N bis 3 5 dinitrotolyl amine; 3 AMP; 3 CMP; Guanosine 3 phosphate; 3 Hydroxy 4 acetylthiobutanoic acid; 3-hydroxycinnamic acid; 3 Hydroxyphenylacetic acid C8H8O3; 3-(3-hydroxy-phenyl)propionate; 3-Methylbutanoic acid; 3-Oxoadipate; 3-Phospho-D-glycerate; 3 UMP; 4-Aminobutanoate; 4-aminobenzoyl-glutamate; 4-Amino-5-hydroxymethyl-2-methylpyrimidine; 4 Hydroxyphenylacetic acid C8H8O3; 4-Hydroxyphenylacetaldehyde; 4-Hydroxyphenylacetate; 4-Hydroxy-L-threonine; 5-Dehydro-D-gluconate; 5'-deoxyribose; 5-Methylthio-5-deoxy-D-ribulose 1-phosphate; 5-Methylthio-D-ribose; 6 Aminopenicillanic acid; 6 acetylthiohexanoic acid; L-alanine-D-glutamate-meso-2,6-diaminoheptanedioate-D-alanine; L-alanine-D-glutamate-meso-2,6-diaminoheptanedioate; L-alanine-D-glutamate; L-alanine-L-glutamate; Acetate; Acetoacetate; Acetaldehyde; N-Acetyl-D-galactosamine 1-phosphate; N-Acetyl-D-galactosamine; N-Acetyl-D-glucosamine 1-phosphate; N-Acetyl-D-glucosamine; N-Acetyl-D-mannosamine; N-Acetylmuramate; N-Acetylneuraminate; Cis-Aconitate; O-Acetyl-L-serine; R Acetoin; Adenine; Adenosine; Agmatine; Aminoimidazole-riboside; 2-Oxoglutarate; Beta-Alanine; Ala L asp L; Ala L glu L; Ala-L-Thr-L; D-Alanine; L-Alanine; Ala-Gln; Ala-His; Ala-Leu; D-Alanyl-D-alanine; L-alanylglycine; L alaninylhistidine; L alaninylleucine; L alaninylthreonine; L alaninyltryptophan; D-Allose; Allantoin; AMP; N-Acetyl-D-glucosamine(anhydrous)N-Acetylmuramic acid; D Arabinose; L-Arabinose; Arbutin; L-Arginine; L-Ascorbate; L-Asparagine; Arsenite; Arsenate; L-Aspartate; Butyrate (n-C4:0); Butanesulfonate; Butanesulfonate; Benzoate; Calcium; L-Carnosine; Cellobiose; Cys Gly; Choline; N,N'-diacetylchitobiose; Citrate; Chloride; Carboxymycobactin T (R=8 carbon, final carbon is carboxyl group); CMP; CO2; Carbon monoxide; Co2+; Coprogen; Coprogen unloaded (no Fe(III)); Creatine cytosol; L-Carnitine; Cytosine; Crotonobetaine; Copper; Cu+; Hydrogen cyanide; Cyanate; D-Cysteine; L-Cysteine; Cytidine; Diacetylchitobiose; Deoxyadenosine; DAMP; Decanoate (n-C10:0); DCMP; Deoxycytidine; Dodecanoate (n-C12:0); DGMP; Deoxyguanosine; Dihydroxyacetone; DIMP C10H12N4O7P; Deoxyinosine; Dimethyl sulfide; Dimethyl sulfoxide; Dopamine; Deoxyribose; DTMP; DUMP; Deoxyuridine; 1-deoxy-D-xylulose; D-Xylonate; Enterochelin; Ethanolamine; Ethanesulfonate; Ethanesulfonate; Ethanol; D-Fructose 6-phosphate; Flavin adenine dinucleotide oxidized.

Boundary reactions, extracellular space, both ways: Formaldehyde; Fe2+; Iron (Fe3+); Fe(III)dicitrate; 2-3-dihydroxybenzoylserine trimer-Fe-III; Ferric 2,3-dihydroxybenzoylserine; Fe(III)hydroxamate; Fe(III)hydoxamate, unloaded; Ferrypyoverdine P putida KT2440 specific; Fe-enterobactin; Generic ferrioxamine-Fe-III; Ferroxamine minus Fe(3); FMN C17H19N4O9P; Folate; Formate; Formamide; D-Fructose; D-Fructuronate; L-Fucose; Fumarate; D-Glucose 1-phosphate; Sn-Glycero-3-phosphocholine; Sn-Glycero-3-phosphoethanolamine; Glycerophosphoglycerol; Sn-Glycero-3-phospho-1-inositol; Glycerophosphoserine; D-Glucose 6-phosphate; Alpha-D-Galactose 1-phosphate; Beta D-Galactose; D-Galactose; D Galactosamine C6H13NO5; D-Galactarate; D-Galactonate; L-Galactonate; D Galactarate; Galactitol; D-Galacturonate; D-Glucosamine 6-phosphate; D-Glucosamine; GDP; D-Glucose; Alpha D-glucose; D-Gluconate; D-Glucarate; D-Glucuronate 1-phosphate; D-Glucuronate; L-Glutamine; L-Glutamate; Beta-1,3/1,4-glucan (Barley, n=4, Glc beta1->3,4 Glc); Beta-1,3/1,4-glucan (Barley, n=6, Glc beta1->3,4 Glc); Gly asn L; Gly asp L; Gly-Cys; Glycine; Gly-Gln; Gly glu L; Gly-Leu; Gly-Met; Gly-Phe; Gly pro L C7H12N2O3; Gly-Tyr; D-Glyceraldehyde; Glycine betaine; Glycerol 2-phosphate; Glycerol 3-phosphate; (R)-Glycerate; Glycerol; Glycolate; L glycinylglutamine; L glycinylglutamate; Glycylglycine; Glycine-glycine-glutamine tripeptide; L Glycinylmethionine; Glycylphenylalanine; L glycinylserine; GMP; Guanosine; Oxidized glutathione; Reduced glutathione; GTP; Guanine; Hydrogen; Hydrogen peroxide; H2O; Hydrogen sulfide; H+; Bicarbonate; Hexadecanoate (n-C16:0); Hexadecenoate (n-C16:1); Hexanesulfonate; L-Histidine; L histidinylglycine; L histidinylhistidine; L-Homoserine; Heptanoate; Hydroquinone; Hexanoate (n-C6:0); Hypoxanthine; Isobutanol; Isocitrate; Indole 3 acetaldehyde; L-Idonate; L-Isoleucine; IMP; Indole 3 acetate; Indole; Myo-Inositol; Inosine; Isethionic acid; Iron bound extracellular staphyloferrin A; Iron bound extracellular staphyloferrin B; Isethionate; Potassium; D-Lactate; L-Lactate; Lactose; L-Leucine; Leucylleucine; Lipoate; Laminaribiose; Linoleic acid (all cis C18:2) n-6; L-Lysine; Lysine-glutamine-glycine tripeptide; L-Lyxose; M-Xylene; Alpha Methyl D glucoside; D-Malate; L-Malate; Maltose; Maltoheptaose; Maltohexaose; Maltopentaose; Maltotriose; Maltotetraose; D-Mannose 6-phosphate; D-Mannose; 2(alpha-D-Mannosyl)-D-glycerate; Beta Methylglucoside; Melibiose; Methanol; Met L ala L C8H16N2O3S; D-Methionine; L-Methionine; 1-O-methyl-Beta-D-glucuronate; L methionine R oxide; L Methionine S oxide; L-methionine-R-sulfoxide; L-Methionine Sulfoxide; Magnesium; Myo-Inositol hexakisphosphate.

Boundary reactions, extracellular space, both ways: S-Methyl-L-methionine; Manganese; D-Mannitol; Molybdate; Methanesulfonate; (2R,4S)-2-methyl-2,3,3,4-tetrahydroxytetrahydrofuran; Nitrous oxide; Nicotinate; Ammonium; NMN; Nitrite; Nitrate; Nitric oxide; Nonanoate; O2; Superoxide anion; Oxaloacetate; Octadecanoate (n-C18:0); Octadecenoate (n-C18:1); Octanoate (n-C8:0); D-Ornithine; L Ornithine; Ornithine; Orotate; P-methyltoluene; Phenylacetic acid; Phenylacetaldehyde; Phenylethyl alcohol; Phenethylamine; Penicillin G C16H18N2O4S; Pentanesulfonate; Phosphoenolpyruvate; L-Phenylalanine; 10 Phenyldecanoic acid; 7 Phenylheptanoic acid; 6 Phenylhexanoic acid; Protoheme; 9 Phenylnonanoic acid; 8 Phenyloctanoic acid; 5 phenylvaleric acid; Phosphate; (R)-Pantothenate; Propionate (n-C3:0); Propanal; Phosphonate; Diphosphate; Phenylpropanoate; Phosphonate; L-Proline; L-Prolinylglycine; Proline-histidine-glutamine tripeptide; O-Phospho-L-serine; Pseudouridine; Pentanoate; Putrescine; Petroselaidic acid; Pyridoxamine; Pyridoxal; Pyridoxine; Pyoverdine P putida specific; Pyruvate; Quinate; Alpha-D-Ribose 5-phosphate; Raffinose; D-Ribose; Riboflavin C17H20N4O6; L-Rhamnose; N Ribosylnicotinamide; Sulfur; Salmochelin-S4; Salmochelin-S4-Fe-III; Salicin; D-Sorbitol; Selenate; D-Serine; L-Serine; Serine-glutamine-glycine tripeptide; Siroheme; Shikimate; Selenite; Sulfite; Sulfate; Spermidine; Staphyloferrin A; Staphyloferrin B; Succinate; Sucrose; Sulfoacetate; Sulfoacetate; D-Tagatose; D-tartrate; L-tartrate; Taurine; Thiocyanate; Tetrathionate; Tagatose; Thiamin; L-Threonine; L-Threonine O-3-phosphate; Thymine; Thymidine; Trimethylamine; Trimethylamine N-oxide; 2 4 6 Trinitrotoluene; Toluene; Trehalose; L-Tryptophan; Thiosulfate; Tetradecanoate (n-C14:0); Tetradecenoate (n-C14:1); Trithionate; Tyramine; L-Tyrosine; Phosphotyrosine; UDP-N-acetyl-D-glucosamine; Undecaprenyl diphosphate; Undecaprenyl phosphate; UDP-N-acetyl-D-galactosamine; UDPglucose; UDPgalactose; UDP-D-glucuronate; UMP; Uracil; Urate; Urea; Uridine; Vaccenic acid; D Valine; L-Valine; Xanthine; Xanthosine 5'-phosphate; Xanthosine; Xylotriose; D-Xylose; Xylan (4 backbone units, 1 glcur side chain); Xylobiose; L-Xylulose; Zinc.